A KEGG organism pathway
Organism: Streptomyces sp. 4F (Prokaryotes > Bacteria > Actinomycetota > Streptomyces)
Derived from the reference map by orthology, which does not show that the pathway is active here.

## Reactions
  Anthranilate => Anthraniloyl-CoA. ATP + Anthranilate + CoA <=> AMP + Diphosphate + Anthraniloyl-CoA (R00982, EC 6.2.1.32). Catalysed by 2-aminobenzoate-CoA ligase: ASR50_27050.
  Anthraniloyl-CoA => 2-Amino-5-oxocyclohex-1-enecarbonyl-CoA. Anthraniloyl-CoA + Oxygen + 2 NADH + 2 H+ <=> 2-Amino-5-oxocyclohex-1-enecarbonyl-CoA + H2O + 2 NAD+ (R03998, EC 1.14.13.40). Catalysed by anthraniloyl-CoA monooxygenase: ASR50_27040.
  Anthraniloyl-CoA => 2-Amino-5-oxocyclohex-1-enecarbonyl-CoA. Anthraniloyl-CoA + Oxygen + 2 NADPH + 2 H+ <=> 2-Amino-5-oxocyclohex-1-enecarbonyl-CoA + H2O + 2 NADP+ (R03999, EC 1.14.13.40). Catalysed by anthraniloyl-CoA monooxygenase: ASR50_27040.
  Benzoyl phosphate => Benzoate. Benzoyl phosphate + H2O <=> Benzoate + Orthophosphate (R01421, EC 3.6.1.7). Catalysed by acylphosphatase: ASR50_25320.
  Phenol => 4-Hydroxybenzoate. 4-Hydroxybenzoate <=> Phenol + CO2 (R01238, EC 4.1.1.61). Catalysed by flavin prenyltransferase: ASR50_20615.
  Crotonoyl-CoA => (S)-3-Hydroxybutanoyl-CoA. (S)-3-Hydroxybutanoyl-CoA <=> Crotonoyl-CoA + H2O (R03026, EC 4.2.1.17). Catalysed by enoyl-CoA hydratase: ASR50_24725.
  Benzamide => Benzoate. Benzamide + H2O <=> Benzoate + Ammonia (R05590, EC 3.5.1.4). Catalysed by amidase: ASR50_05530, ASR50_21045, ASR50_23230.
  2-Pyrone-4,6-dicarboxylate => (1E)-4-Oxobut-1-ene-1,2,4-tricarboxylate. 2-Pyrone-4,6-dicarboxylate + H2O <=> (1E)-4-Oxobut-1-ene-1,2,4-tricarboxylate (R04277, EC 3.1.1.57). Catalysed by 2-pyrone-4,6-dicarboxylate lactonase: ASR50_30550.

This pathway is Aminobenzoate degradation - Streptomyces sp. 4F.
KEGG pathway strf00627
Class: Metabolism > Xenobiotics biodegradation and metabolism
